Enterobacter-Hormaechei (paromita98/RECONSTRUCTION-OF-GENOME-SCALE-METABOLIC-MODEL): adipate biosynthesis
Organism: Enterobacter hormaechei
44 reactions and 6 genes.

1. Succinate:CoA ligase (ADP-forming), EC 6.2.1.5
   ATP + CoA + Succinate ⇌ Phosphate + ADP + Succinyl-CoA  (cytosol)
   Genes: NZ_CP035385_1_1327880_1329043 and NZ_CP035385_1_1329046_1329912
   KEGG R00405; MetaNetX MNXR104635

2. Succinyl-CoA:acetyl-CoA C-acyltransferase, EC 2.3.1.16
   CoA + 3-Oxoadipyl-CoA → Acetyl-CoA + Succinyl-CoA  (cytosol)
   Genes: NZ_CP035385_1_2227437_2228636 or NZ_CP035385_1_3798799_3797633
   KEGG R00829; MetaNetX MNXR94967

3. (S)-3-Hydroxybutanoyl-CoA:NAD+ oxidoreductase, EC 1.1.1.35
   NAD + (S)-3-Hydroxybutyryl-CoA ⇌ H+ + NADH + Acetoacetyl-CoA  (cytosol)
   Genes: NZ_CP035385_1_3338516_3336381 or NZ_CP035385_1_4609742_4611928
   KEGG R01975; MetaNetX MNXR100541

4. Itaconate:CoA ligase (ADP-forming), EC 6.2.1.5
   H+ + ATP + CoA + Itaconate ⇌ Phosphate + ADP + Itaconyl-CoA  (cytosol)
   Genes: NZ_CP035385_1_1327880_1329043 and NZ_CP035385_1_1329046_1329912
   KEGG R02404; MetaNetX MNXR100884

5. 3-Hydroxypropionyl-CoA hydro-lyase, EC 4.2.1.17
   3-Hydroxypropanoyl-CoA ⇌ H2O + Acrylyl-CoA  (cytosol)
   Genes: NZ_CP035385_1_3338516_3336381 or NZ_CP035385_1_4609742_4611928
   KEGG R03045; MetaNetX MNXR100691

6. 3-Hydroxyisopentyl-CoA hydro-lyase, EC 4.2.1.17
   3-Hydroxyisovaleryl-CoA ⇌ H2O + H+ + Dimethylacryloyl-CoA  (cytosol)
   Genes: NZ_CP035385_1_3338516_3336381 or NZ_CP035385_1_4609742_4611928
   KEGG R04137; MetaNetX MNXR97882

7. (S)-3-Hydroxydodecanoyl-CoA hydro-lyase, EC 4.2.1.17
   (S)-3-Hydroxydodecanoyl-CoA ⇌ H2O + (2E)-Dodecenoyl-CoA  (cytosol)
   Genes: NZ_CP035385_1_3338516_3336381 or NZ_CP035385_1_4609742_4611928
   KEGG R04170; MetaNetX MNXR97890

8. (2S,3S)-3-Hydroxy-2-methylbutanoyl-CoA hydro-liase, EC 4.2.1.17
   2-methyl-3-hydroxy-butyryl-CoA ⇌ H2O + Tiglyl-CoA  (cytosol)
   Genes: NZ_CP035385_1_3338516_3336381 or NZ_CP035385_1_4609742_4611928
   KEGG R04204; MetaNetX MNXR97894

9. Enoyl-CoA-hydratase-1, EC 4.2.1.17
   H2O + H+ + Tiglyl-CoA ⇌ 3-Hydroxy-2-methyl-butyryl-CoA  (cytosol)
   Genes: NZ_CP035385_1_3338516_3336381 or NZ_CP035385_1_4609742_4611928

10. (S)-3-Hydroxyisobutyryl-CoA hydro-lyase, EC 4.2.1.17
   H2O + Methacrylyl-CoA ⇌ (S)-3-Hydroxyisobutyryl-CoA  (cytosol)
   Genes: NZ_CP035385_1_3338516_3336381 or NZ_CP035385_1_4609742_4611928
   MetaNetX MNXR97885

11. (S)-3-Hydroxyhexadecanoyl-CoA:NAD+ oxidoreductase, EC 1.1.1.35
   NAD + (S)-3-Hydroxyhexadecanoyl-CoA ⇌ H+ + NADH + 3-Oxopalmitoyl-CoA  (cytosol)
   Genes: NZ_CP035385_1_3338516_3336381 or NZ_CP035385_1_4609742_4611928
   KEGG R04737; MetaNetX MNXR100548

12. (S)-3-Hydroxyhexadecanoyl-CoA hydro-lyase, EC 4.2.1.17
   (S)-3-Hydroxyhexadecanoyl-CoA ⇌ H2O + (2E)-Hexadecenoyl-CoA  (cytosol)
   Genes: NZ_CP035385_1_3338516_3336381 or NZ_CP035385_1_4609742_4611928
   KEGG R04738; MetaNetX MNXR97892

13. (S)-3-Hydroxydodecanoyl-CoA:NAD+ oxidoreductase, EC 1.1.1.35
   NAD + (S)-3-Hydroxydodecanoyl-CoA ⇌ H+ + NADH + 3-Oxododecanoyl-CoA  (cytosol)
   Genes: NZ_CP035385_1_3338516_3336381 or NZ_CP035385_1_4609742_4611928
   KEGG R04741; MetaNetX MNXR100546

14. (S)-Hydroxydecanoyl-CoA:NAD+ oxidoreductase, EC 1.1.1.35
   NAD + (S)-Hydroxydecanoyl-CoA ⇌ H+ + NADH + 3-Oxodecanoyl-CoA  (cytosol)
   Genes: NZ_CP035385_1_3338516_3336381 or NZ_CP035385_1_4609742_4611928
   KEGG R04743; MetaNetX MNXR100545

15. (S)-Hydroxydecanoyl-CoA hydro-lyase, EC 4.2.1.17
   (S)-Hydroxydecanoyl-CoA ⇌ H2O + (2E)-Decenoyl-CoA  (cytosol)
   Genes: NZ_CP035385_1_3338516_3336381 or NZ_CP035385_1_4609742_4611928
   KEGG R04744; MetaNetX MNXR97889

16. (S)-Hydroxyoctanoyl-CoA:NAD+ oxidoreductase, EC 1.1.1.35
   NAD + (S)-Hydroxyoctanoyl-CoA ⇌ H+ + NADH + 3-Oxooctanoyl-CoA  (cytosol)
   Genes: NZ_CP035385_1_3338516_3336381 or NZ_CP035385_1_4609742_4611928
   KEGG R04745; MetaNetX MNXR100544

17. (S)-Hydroxyoctanoyl-CoA hydro-lyase, EC 4.2.1.17
   (S)-Hydroxyoctanoyl-CoA ⇌ H2O + (2E)-Octenoyl-CoA  (cytosol)
   Genes: NZ_CP035385_1_3338516_3336381 or NZ_CP035385_1_4609742_4611928
   KEGG R04746; MetaNetX MNXR97888

18. (S)-Hydroxyhexanoyl-CoA:NAD+ oxidoreductase, EC 1.1.1.35
   NAD + (S)-Hydroxyhexanoyl-CoA ⇌ H+ + NADH + 3-Oxohexanoyl-CoA  (cytosol)
   Genes: NZ_CP035385_1_3338516_3336381 or NZ_CP035385_1_4609742_4611928
   KEGG R04748; MetaNetX MNXR100543

19. (S)-Hydroxyhexanoyl-CoA hydro-lyase, EC 4.2.1.17
   (S)-Hydroxyhexanoyl-CoA ⇌ H2O + (2E)-Hexenoyl-CoA  (cytosol)
   Genes: NZ_CP035385_1_3338516_3336381 or NZ_CP035385_1_4609742_4611928
   KEGG R04749; MetaNetX MNXR97886

20. 3alpha,7alpha,24-trihydroxy-5beta-cholestanoyl-CoA:NAD+ oxidoreductase, EC 1.1.1.35
   NAD + 3alpha,7alpha,24-Trihydroxy-5beta-cholestanoyl-CoA ⇌ H+ + NADH + 3alpha,7alpha-Dihydroxy-5beta-24-oxocholestanoyl-CoA  (cytosol)
   Genes: NZ_CP035385_1_3338516_3336381 or NZ_CP035385_1_4609742_4611928
   KEGG R04810; MetaNetX MNXR109134

21. 3alpha,7alpha,12alpha,24-tetrahydroxy-5beta-cholestanoyl-CoA:NAD+ oxidoreductase, EC 1.1.1.35
   NAD + 3alpha,7alpha,12alpha,24-Tetrahydroxy-5beta-cholestanoyl-CoA ⇌ H+ + NADH + 3alpha,7alpha,12alpha-Trihydroxy-5beta-24-oxocholestanoyl-CoA  (cytosol)
   Genes: NZ_CP035385_1_3338516_3336381 or NZ_CP035385_1_4609742_4611928
   KEGG R04812; MetaNetX MNXR109136

22. 3alpha,7alpha,12alpha,24-tetrahydroxy-5beta-cholestanoyl-CoA:NAD+ oxidoreductase, EC 1.1.1.35
   NAD + (24R,25R)-3alpha,7alpha,12alpha,24-Tetrahydroxy-5beta-cholestan-26- oyl-CoA ⇌ H+ + NADH + 3alpha,7alpha,12alpha-Trihydroxy-5beta-24-oxocholestanoyl-CoA  (cytosol)
   Genes: NZ_CP035385_1_3338516_3336381 or NZ_CP035385_1_4609742_4611928

23. (3S)-3-Hydroxyacyl-CoA:NAD+ oxidoreductase, EC 1.1.1.35
   NAD + (Hydroxymethylphenyl)succinyl-CoA ⇌ H+ + NADH + Benzoylsuccinyl-CoA  (cytosol)
   Genes: NZ_CP035385_1_3338516_3336381 or NZ_CP035385_1_4609742_4611928
   KEGG R05575; MetaNetX MNXR109693

24. cis-2-Methyl-5-isopropylhexa-2,5-dienoyl-CoA hydro-lyase, EC 4.2.1.17
   H2O + cis-2-Methyl-5-isopropylhexa-2,5-dienoyl-CoA ⇌ 3-Hydroxy-2,6-dimethyl-5-methylene-heptanoyl-CoA  (cytosol)
   Genes: NZ_CP035385_1_3338516_3336381 or NZ_CP035385_1_4609742_4611928
   KEGG R06411; MetaNetX MNXR110228

25. trans-2-Methyl-5-isopropylhexa-2,5-dienoyl-CoA hydro-lyase, EC 4.2.1.17
   H2O + trans-2-Methyl-5-isopropylhexa-2,5-dienoyl-CoA ⇌ 3-Hydroxy-2,6-dimethyl-5-methylene-heptanoyl-CoA  (cytosol)
   Genes: NZ_CP035385_1_3338516_3336381 or NZ_CP035385_1_4609742_4611928
   KEGG R06412; MetaNetX MNXR110229

26. (S)-3-hydroxyacyl-CoA:NAD+ oxidoreductase, EC 1.1.1.35
   H+ + NADH + 3-Oxoadipyl-CoA → NAD + (3S)-3-Hydroxyadipyl-CoA  (cytosol)
   Genes: NZ_CP035385_1_3338516_3336381 or NZ_CP035385_1_4609742_4611928
   KEGG R06941; MetaNetX MNXR100555

27. (3S)-3-hydroxyacyl-CoA hydro-lyase, EC 4.2.1.17
   H2O + 5-Carboxy-2-pentenoyl-CoA ⇌ H+ + (3S)-3-Hydroxyadipyl-CoA  (cytosol)
   Genes: NZ_CP035385_1_3338516_3336381 or NZ_CP035385_1_4609742_4611928
   MetaNetX MNXR110666

28. (3S)-3-Hydroxyacyl-CoA:NAD+ oxidoreductase, EC 1.1.1.35
   NAD + (S)-3-Hydroxyacyl-CoA ⇌ H+ + NADH + 3-Oxoacyl-CoA  (cytosol)
   Genes: NZ_CP035385_1_3338516_3336381 or NZ_CP035385_1_4609742_4611928
   KEGG R01778; MetaNetX MNXR100551

29. (3S)-3-Hydroxyacyl-CoA hydro-lyase, EC 4.2.1.17
   (S)-3-Hydroxyacyl-CoA ⇌ H2O + trans-2-Enoyl-CoA  (cytosol)
   Genes: NZ_CP035385_1_3338516_3336381 or NZ_CP035385_1_4609742_4611928
   KEGG R02685; MetaNetX MNXR107667

30. (3R)-3-Hydroxyacyl-CoA hydro-lyase, EC 4.2.1.17
   (R)-3-Hydroxyacyl-CoA ⇌ H2O + cis-2,3-Dehydroacyl-CoA  (cytosol)
   Genes: NZ_CP035385_1_3338516_3336381 or NZ_CP035385_1_4609742_4611928
   KEGG R03224; MetaNetX MNXR108030

31. (S)-3-Hydroxytetradecanoyl-CoA:NAD+ oxidoreductase, EC 1.1.1.35
   H+ + NADH + 3-Oxotetradecanoyl-CoA → NAD + (S)-3-Hydroxytetradecanoyl-CoA  (cytosol)
   Genes: NZ_CP035385_1_3338516_3336381 or NZ_CP035385_1_4609742_4611928
   KEGG R04739; MetaNetX MNXR100547

32. (S)-3-Hydroxytetradecanoyl-CoA hydro-lyase, EC 4.2.1.17
   (S)-3-Hydroxytetradecanoyl-CoA ⇌ H2O + (2E)-Tetradecenoyl-CoA  (cytosol)
   Genes: NZ_CP035385_1_3338516_3336381 or NZ_CP035385_1_4609742_4611928
   KEGG R04740; MetaNetX MNXR97891

33. rxn07679, EC 4.2.1.17
   3-Hydroxy-OPC8-CoA ⇌ H2O + trans-2-Enoyl-OPC8-CoA  (cytosol)
   Genes: NZ_CP035385_1_3338516_3336381 or NZ_CP035385_1_4609742_4611928
   KEGG R07889; MetaNetX MNXR111472

34. rxn07680, EC 1.1.1.35
   NAD + 3-Hydroxy-OPC8-CoA ⇌ H+ + NADH + 3-Oxo-OPC8-CoA  (cytosol)
   Genes: NZ_CP035385_1_3338516_3336381 or NZ_CP035385_1_4609742_4611928
   KEGG R07890; MetaNetX MNXR111473

35. rxn07683, EC 4.2.1.17
   3-Hydroxy-OPC6-CoA ⇌ H2O + trans-2-Enoyl-OPC6-CoA  (cytosol)
   Genes: NZ_CP035385_1_3338516_3336381 or NZ_CP035385_1_4609742_4611928
   KEGG R07893; MetaNetX MNXR111476

36. rxn07684, EC 1.1.1.35
   NAD + 3-Hydroxy-OPC6-CoA ⇌ H+ + NADH + 3-Oxo-OPC6-CoA  (cytosol)
   Genes: NZ_CP035385_1_3338516_3336381 or NZ_CP035385_1_4609742_4611928
   KEGG R07894; MetaNetX MNXR111477

37. rxn07687, EC 4.2.1.17
   3-Hydroxy-OPC4-CoA ⇌ H2O + trans-2-Enoyl-OPC4-CoA  (cytosol)
   Genes: NZ_CP035385_1_3338516_3336381 or NZ_CP035385_1_4609742_4611928
   KEGG R07897; MetaNetX MNXR111480

38. rxn07688, EC 1.1.1.35
   NAD + 3-Hydroxy-OPC4-CoA ⇌ H+ + NADH + 3-Oxo-OPC4-CoA  (cytosol)
   Genes: NZ_CP035385_1_3338516_3336381 or NZ_CP035385_1_4609742_4611928
   KEGG R07898; MetaNetX MNXR111481

39. 3-hydroxy-5-methylhex-4-enoyl-CoA hydro-lyase, EC 4.2.1.17
   H2O + (2E)-5-Methylhexa-2,4-dienoyl-CoA ⇌ 3-Hydroxy-5-methylhex-4-enoyl-CoA  (cytosol)
   Genes: NZ_CP035385_1_3338516_3336381 or NZ_CP035385_1_4609742_4611928
   KEGG R08093; MetaNetX MNXR111672

40. 3-hydroxy-5-methylhex-4-enoyl-CoA:NAD+ oxidoreductase, EC 1.1.1.35
   NAD + 3-Hydroxy-5-methylhex-4-enoyl-CoA ⇌ H+ + NADH + 5-Methyl-3-oxo-4-hexenoyl-CoA  (cytosol)
   Genes: NZ_CP035385_1_3338516_3336381 or NZ_CP035385_1_4609742_4611928
   KEGG R08094; MetaNetX MNXR111673

41. 3-hydroxyacyl-CoA dehydratase (3-hydroxyoctadecanoyl-CoA), EC 4.2.1.17
   (S)-3-Hydroxyoctadecanoyl-CoA ⇌ H2O + (2E)-Octadecenoyl-CoA  (cytosol)
   Genes: NZ_CP035385_1_3338516_3336381 or NZ_CP035385_1_4609742_4611928

42. 3-hydroxyacyl-CoA dehydrogenase (3-oxooctadecanoyl-CoA), EC 1.1.1.35
   NAD + (S)-3-Hydroxyoctadecanoyl-CoA → H+ + NADH + 3-Oxostearoyl-CoA  (cytosol)
   Genes: NZ_CP035385_1_3338516_3336381 or NZ_CP035385_1_4609742_4611928

43. Enoyl-CoA hydratase, EC 4.2.1.17
   H2O + H+ + Methacrylyl-CoA ⇌ 3-Hydroxyisobutyryl-CoA  (cytosol)
   Genes: NZ_CP035385_1_3338516_3336381 or NZ_CP035385_1_4609742_4611928

44. 3-Hydroxy-2-methylpropanoate:NAD+ oxidoreductase, EC 1.1.1.35
   NAD + (2R)-3-hydroxy-2-methylpropanoate ⇌ H+ + NADH + (2S)-2-methyl-3-oxopropanoate  (cytosol)
   Genes: NZ_CP035385_1_3338516_3336381 or NZ_CP035385_1_4609742_4611928

Genes: NZ_CP035385_1_1327880_1329043, NZ_CP035385_1_1329046_1329912, NZ_CP035385_1_2227437_2228636, NZ_CP035385_1_3798799_3797633, NZ_CP035385_1_3338516_3336381, NZ_CP035385_1_4609742_4611928